Path2Models BMID000000141963: Amino sugar and nucleotide sugar metabolism
Organism: Aciduliprofundum boonei (strain DSM 19572 / T469)
13 reactions and 18 genes.
The model assigns no subsystems; reactions are grouped by the KEGG pathway of their KEGG reaction, so a group may be only a fragment of its pathway. Arrows are two-way because the pipeline did not curate directions.

- alpha-D-mannose 1-phosphate(2-) <-> D-mannopyranose 6-phosphate(2-) in the intracellular. D-mannose 6-phosphate 1,6-phosphomutase (EC 5.4.2.8), encoded by ABOO_RS00965 [Aboo_0187] or glmM [Aboo_1538].
- UDP-D-glucose(2-) <-> UDP-alpha-D-galactose in the intracellular. UDP-glucose 4-epimerase (EC 5.1.3.2), encoded by ABOO_RS00775 [Aboo_0148] or ABOO_RS01425 [Aboo_0279].
- H(+) + alpha-D-galactose 1-phosphate(2-) + ADP <-> ATP + D-galactopyranose in the intracellular. ATP:D-galactose 1-phosphotransferase (EC 2.7.1.6), encoded by ABOO_RS02670 [Aboo_0532].
- H(+) + diphosphate(3-) + UDP-N-acetyl-alpha-D-glucosamine(2-) <-> H(+) + UTP (3-) + N-acetyl-alpha-D-glucosamine 1-phosphate(2-) in the intracellular. UTP:N-acetyl-alpha-D-glucosamine-1-phosphate uridylyltransferase (EC 2.7.7.23), encoded by glmU [Aboo_0280] or MetaCyc_GJNL_295_MONOMER.
- H(+) + CoA + N-acetyl-alpha-D-glucosamine 1-phosphate(2-) <-> acetyl-CoA(4-) + alpha-D-glucosamine 1-phosphate(1-) in the intracellular. Acetyl-CoA:D-glucosamine-1-phosphate N-acetyltransferase (EC 2.3.1.157), encoded by glmU [Aboo_0280] or MetaCyc_GJNL_295_MONOMER.
- alpha-D-glucosamine 1-phosphate(1-) <-> 2-ammonio-2-deoxy-D-glucopyranose 6-phosphate(1-) in the intracellular. D-Glucosamine 1-phosphate 1,6-phosphomutase (EC 5.4.2.10, 5.4.2.2), encoded by ABOO_RS01440 [Aboo_0282] or MetaCyc_GJNL_292_MONOMER or MetaCyc_GJNL_1589_MONOMER.
- L-glutamine zwitterion + beta-D-fructofuranose 6-phosphate(2-) <-> 2-ammonio-2-deoxy-D-glucopyranose 6-phosphate(1-) + L-glutamate in the intracellular. L-glutamine:D-fructose-6-phosphate isomerase (deaminating) (EC 2.6.1.16), encoded by glmS [Aboo_0284] or ABOO_RS01055 [Aboo_0202] or MetaCyc_GJNL_294_MONOMER.
- H2O + 2-ammonio-2-deoxy-D-glucopyranose 6-phosphate(1-) <-> NH4(+) + beta-D-fructofuranose 6-phosphate(2-) in the intracellular. D-glucosamine-6-phosphate aminohydrolase (ketol isomerizing) (EC 3.5.99.6), encoded by ABOO_RS01055 [Aboo_0202] or glmS [Aboo_0284].
- beta-D-fructofuranose 6-phosphate(2-) <-> alpha-D-glucose 6-phosphate(2-) in the intracellular. alpha-D-Glucose 6-phosphate ketol-isomerase (EC 5.3.1.9), encoded by ABOO_RS02965 [Aboo_0590] or MetaCyc_GJNL_608_MONOMER.
- alpha-D-glucose 6-phosphate(2-) <-> alpha-D-glucose 1-phosphate(2-) in the intracellular. alpha-D-Glucose 1-phosphate 1,6-phosphomutase (EC 5.4.2.10, 5.4.2.2, 5.4.2.5, 5.4.2.6, 5.4.2.8), encoded by ABOO_RS00965 [Aboo_0187] or glmM [Aboo_1538] or MetaCyc_GJNL_193_MONOMER.
- H(+) + alpha-D-glucose 6-phosphate(2-) + ADP <-> ATP + alpha-D-glucose in the intracellular. ATP:alpha-D-glucose 6-phosphotransferase (EC 2.7.1.1, 2.7.1.2), encoded by ABOO_RS02650 [Aboo_0528].
- an oligophosphate + alpha-D-glucose <-> an oligophosphate + alpha-D-glucose 6-phosphate(2-) in the intracellular. Polyphosphate:D-glucose 6-phosphotransferase (EC 2.7.1.63), encoded by ABOO_RS02650 [Aboo_0528].
- H2O + UDP-D-glucose(2-) + 2 NAD(+) <-> 3 H(+) + 2 NADH(2-) + UDP-alpha-D-glucuronate(3-) in the intracellular. UDP-glucose:NAD+ 6-oxidoreductase (EC 1.1.1.22), encoded by MetaCyc_GJNL_250_MONOMER.